One subsystem of output (mishakula-group/BioEMMA_article), a genome-scale metabolic model of an organism or community that the file does not name: 3 reactions and 8 genes.

reaction | equation | compartment | EC | gene rule | PMID
3-oxoadipate:NAD+ oxidoreductase | H+ + NADH + Maleylacetate => NAD + 3-Oxoadipate | cytosol | 1.3.1.32 | BJKHBEAE_00715 or BJKHBEAE_02900 or BJKHBEAE_02964 or BJKHBEAE_03328 or BJKHBEAE_03393 or BJKHBEAE_03969 or BJKHBEAE_04001 or BJKHBEAE_04169 | -
3-oxoadipate:NADP+ oxidoreductase | H+ + NADPH + Maleylacetate => NADP + 3-Oxoadipate | cytosol | 1.3.1.32 | BJKHBEAE_00715 or BJKHBEAE_02900 or BJKHBEAE_02964 or BJKHBEAE_03328 or BJKHBEAE_03393 or BJKHBEAE_03969 or BJKHBEAE_04001 or BJKHBEAE_04169 | -
maleylacetate reductase | H+ + NADH + 5-Methylmaleylacetate => NAD + 2-Methyl-3-oxoadipate | cytosol | 1.3.1.32 | BJKHBEAE_00715 or BJKHBEAE_02900 or BJKHBEAE_02964 or BJKHBEAE_03328 or BJKHBEAE_03393 or BJKHBEAE_03969 or BJKHBEAE_04001 or BJKHBEAE_04169 | -

Genes: BJKHBEAE_00715, BJKHBEAE_02900, BJKHBEAE_02964, BJKHBEAE_03328, BJKHBEAE_03393, BJKHBEAE_03969, BJKHBEAE_04001, BJKHBEAE_04169

Subsystem: 4-aminophenol degradation